# Biosynthesis of secondary metabolites - Enterobacter roggenkampii 35734 (part 2 of 2)
KEGG pathway ecls01110
Organism: Enterobacter roggenkampii 35734 (Prokaryotes > Bacteria > Enterobacteria > Enterobacter)
Derived from the reference map by orthology, which does not show that the pathway is active here.
Only part of this genome's gene assignments is listed here.

Further reactions:
  L-Tyrosine <=> 3-(4-Hydroxyphenyl)pyruvate. L-Tyrosine + 2-Oxoglutarate <=> 3-(4-Hydroxyphenyl)pyruvate + L-Glutamate (R00734, EC 2.6.1.1, 2.6.1.57). Catalysed by aspartate aminotransferase: LI67_008470; aromatic-amino-acid transaminase: LI67_002500.
  Dimethylallyl diphosphate <=> tRNA containing 6-isopentenyladenosine. Dimethylallyl diphosphate + tRNA adenine <=> Diphosphate + tRNA containing 6-isopentenyladenosine (R01122, EC 2.5.1.75). Catalysed by tRNA dimethylallyltransferase: miaA (LI67_003120).
  Dimethylallyl diphosphate <=> 1-Hydroxy-2-methyl-2-butenyl 4-diphosphate. Dimethylallyl diphosphate + 2 Oxidized ferredoxin + H2O <=> 1-Hydroxy-2-methyl-2-butenyl 4-diphosphate + 2 Reduced ferredoxin + 2 H+ (R08210, EC 1.17.7.4). Catalysed by 4-hydroxy-3-methylbut-2-en-1-yl diphosphate reductase: ispH.
  2,3-Dihydroxybenzoate <=> Enterochelin. 6 ATP + 3 2,3-Dihydroxybenzoate + 3 L-Serine <=> Enterochelin + 6 AMP + 6 Diphosphate (R07644, EC 6.3.2.14). Catalysed by 2,3-dihydroxybenzoate---[aryl-carrier protein] ligase: entE (LI67_006775); L-serine---[L-seryl-carrier protein] ligase: entF (LI67_006740).
  L-Valine <=> 3-Methyl-2-oxobutanoic acid. L-Valine + Pyruvate <=> 3-Methyl-2-oxobutanoic acid + L-Alanine (R01215, EC 2.6.1.66). Catalysed by valine--pyruvate aminotransferase: avtA (LI67_001730); alanine-synthesizing transaminase: LI67_016610.
  2-Oxoglutarate <=> Succinyl-CoA. 2-Oxoglutarate + CoA + NAD+ <=> Succinyl-CoA + CO2 + NADH + H+ (R08549, EC 1.2.1.105). Catalysed by 2-oxoglutarate dehydrogenase E1 component: LI67_007300; dihydrolipoyl dehydrogenase: LI67_004780; 2-oxoglutarate dehydrogenase E2 component (dihydrolipoamide succinyltransferase): LI67_007305.
  L-Glutamate <=> 2-Oxoglutarate. 2 L-Glutamate + NADP+ <=> L-Glutamine + 2-Oxoglutarate + NADPH + H+ (R00114, EC 1.4.1.13). Catalysed by glutamate synthase (NADPH) large chain: gltB (LI67_021580); glutamate synthase (NADPH) small chain: LI67_021585.
  L-Glutamate <=> L-Glutamyl 5-phosphate. ATP + L-Glutamate <=> ADP + L-Glutamyl 5-phosphate (R00239, EC 2.7.2.11). Catalysed by glutamate 5-kinase: LI67_005370.
  L-Glutamate <=> N-Acetyl-L-glutamate. Acetyl-CoA + L-Glutamate <=> CoA + N-Acetyl-L-glutamate (R00259, EC 2.3.1.1). Catalysed by amino-acid N-acetyltransferase: LI67_019260.
  N-Acetyl-L-glutamate <=> N-Acetyl-L-glutamate 5-phosphate. ATP + N-Acetyl-L-glutamate <=> ADP + N-Acetyl-L-glutamate 5-phosphate (R02649, EC 2.7.2.8). Catalysed by acetylglutamate kinase: LI67_023720.
  L-Glutamate + L-Aspartate 4-semialdehyde <=> 2-Oxoglutarate + L-2,4-Diaminobutanoate (R06977, EC 2.6.1.76). Catalysed by diaminobutyrate-2-oxoglutarate transaminase: LI67_015975.
  Links L-2,4-Diaminobutanoate and 1,3-Diaminopropane. L-2,4-Diaminobutanoate <=> 1,3-Diaminopropane + CO2 (R07650, EC 4.1.1.86). Catalysed by L-2,4-diaminobutyrate decarboxylase: LI67_015980.
  Uroporphyrinogen I <=> Coproporphyrinogen I. Uroporphyrinogen I <=> Coproporphyrinogen I + 4 CO2 (R04972, EC 4.1.1.37). Catalysed by uroporphyrinogen decarboxylase: hemE.
  3-Phospho-D-glycerate <=> 3-Phospho-D-glyceroyl phosphate. ATP + 3-Phospho-D-glycerate <=> ADP + 3-Phospho-D-glyceroyl phosphate (R01512, EC 2.7.2.3). Catalysed by phosphoglycerate kinase: LI67_019650.
  3-Phospho-D-glycerate <=> 3-Phosphonooxypyruvate. 3-Phospho-D-glycerate + NAD+ <=> 3-Phosphonooxypyruvate + NADH + H+ (R01513, EC 1.1.1.95). Catalysed by D-3-phosphoglycerate dehydrogenase / 2-oxoglutarate reductase: LI67_019615, LI67_022895.
  L-Serine <=> Pyruvate. L-Serine <=> Pyruvate + Ammonia (R00220, EC 4.3.1.17, 4.3.1.19). Catalysed by L-serine dehydratase: LI67_012555, LI67_019190; threonine dehydratase: LI67_021115, LI67_023605.
  L-Serine <=> O-Phospho-L-serine. O-Phospho-L-serine + H2O <=> L-Serine + Orthophosphate (R00582, EC 3.1.3.3). Catalysed by phosphoserine phosphatase: serB (LI67_004230).
  O-Phospho-L-serine <=> 3-Phosphonooxypyruvate. O-Phospho-L-serine + 2-Oxoglutarate <=> 3-Phosphonooxypyruvate + L-Glutamate (R04173, EC 2.6.1.52). Catalysed by phosphoserine aminotransferase: LI67_008370.
  L-Serine <=> L-Cysteine. L-Serine + Hydrogen sulfide <=> L-Cysteine + H2O (R00891, EC 4.2.1.22). Catalysed by cystathionine beta-synthase: LI67_010435.
  L-Serine <=> L-Cystathionine. L-Serine + L-Homocysteine <=> L-Cystathionine + H2O (R01290, EC 4.2.1.22). Catalysed by cystathionine beta-synthase: LI67_010435.
  L-Cystathionine <=> L-Homocysteine. L-Cystathionine + H2O <=> L-Homocysteine + Ammonia + Pyruvate (R01286, EC 4.4.1.13). Catalysed by cysteine-S-conjugate beta-lyase: LI67_020550; cysteine-S-conjugate beta-lyase: LI67_010745.
  L-Homocysteine <=> L-Methionine. 5-Methyltetrahydrofolate + L-Homocysteine <=> Tetrahydrofolate + L-Methionine (R00946, EC 2.1.1.13). Catalysed by 5-methyltetrahydrofolate--homocysteine methyltransferase: metH (LI67_002125).
  2-Oxo-5-methylthiopentanoic acid <=> Homomethionine. 2-Oxo-5-methylthiopentanoic acid + L-Amino acid <=> Homomethionine + 2-Oxo acid (R08622, EC 2.6.1.-). Catalysed by branched-chain amino acid aminotransferase: LI67_023615.
  L-Homocysteine <=> L-Methionine. 5-Methyltetrahydropteroyltri-L-glutamate + L-Homocysteine <=> Tetrahydropteroyltri-L-glutamate + L-Methionine (R04405, EC 2.1.1.14). Catalysed by 5-methyltetrahydropteroyltriglutamate--homocysteine methyltransferase: LI67_015170, LI67_023365.
  L-Homocysteine <=> L-Methionine. S-Methyl-L-methionine + L-Homocysteine <=> 2 L-Methionine (R11063, EC 2.1.1.10). Catalysed by homocysteine S-methyltransferase: LI67_005575.
  D-Glycerate <=> 2-Phospho-D-glycerate. D-Glycerate + ATP <=> 2-Phospho-D-glycerate + ADP (R08572, EC 2.7.1.165). Catalysed by glycerate 2-kinase: LI67_019135.
  2-Phospho-D-glycerate <=> Phosphoenolpyruvate. 2-Phospho-D-glycerate <=> Phosphoenolpyruvate + H2O (R00658, EC 4.2.1.11). Catalysed by enolase 1/2/3: eno (LI67_019105).
  2-Phospho-D-glycerate <=> 3-Phospho-D-glycerate (R01518, EC 5.4.2.11, 5.4.2.12). Catalysed by 2,3-bisphosphoglycerate-dependent phosphoglycerate mutase: gpmA (LI67_007440); 2,3-bisphosphoglycerate-independent phosphoglycerate mutase: LI67_001555; 2,3-bisphosphoglycerate-dependent phosphoglycerate mutase: LI67_004275.
  Ammonia <=> Carbamoyl phosphate. ATP + Ammonia + HCO3- <=> ADP + Carbamoyl phosphate + H2O (R00150, EC 2.7.2.2). Catalysed by carbamate kinase: LI67_003550, LI67_018530.
  Ammonia <=> L-Glutamine. L-Glutamine + H2O <=> L-Glutamate + Ammonia (R00256, EC 3.5.1.2, 6.3.5.5). Catalysed by glutaminase: LI67_014700; carbamoyl-phosphate synthase large subunit: carB; carbamoyl-phosphate synthase small subunit: LI67_004410.
  L-Proline <=> (S)-1-Pyrroline-5-carboxylate. L-Proline + NAD+ <=> (S)-1-Pyrroline-5-carboxylate + NADH + H+ (R01248, EC 1.5.1.2). Catalysed by pyrroline-5-carboxylate reductase: LI67_005685.
  L-Proline <=> (S)-1-Pyrroline-5-carboxylate. L-Proline + NADP+ <=> (S)-1-Pyrroline-5-carboxylate + NADPH + H+ (R01251, EC 1.5.1.2). Catalysed by pyrroline-5-carboxylate reductase: LI67_005685.
  L-Proline <=> (S)-1-Pyrroline-5-carboxylate. L-Proline + Quinone <=> (S)-1-Pyrroline-5-carboxylate + Hydroquinone (R01253, EC 1.5.5.2). Catalysed by RHH-type transcriptional regulator, proline utilization regulon repressor / proline dehydrogenase / delta 1-pyrroline-5-carboxylate dehydrogenase: putA (LI67_009270).
  ATP + Glycerol <=> ADP + sn-Glycerol 3-phosphate (R00847, EC 2.7.1.30). Catalysed by glycerol kinase: glpK (LI67_023860).
  Links Glycerol and Glycerone. Glycerol + NAD+ <=> Glycerone + NADH + H+ (R01034, EC 1.1.1.6). Catalysed by glycerol dehydrogenase: gldA (LI67_023780).
  ATP + Glycerone <=> ADP + Glycerone phosphate (R01011, EC 2.7.1.29). Catalysed by glycerone kinase: LI67_021565.
  Links D-Glyceraldehyde and D-Glycerate. D-Glyceraldehyde + NAD+ + H2O <=> D-Glycerate + NADH + H+ (R01752, EC 1.2.1.3). Catalysed by aldehyde dehydrogenase (NAD+): LI67_003815.
  Phosphatidate <=> CDP-diacylglycerol. CDP-diacylglycerol + H2O <=> CMP + Phosphatidate (R01797, EC 3.6.1.26). Catalysed by CDP-diacylglycerol pyrophosphatase: LI67_023895.
  CDP-diacylglycerol <=> Phosphatidylserine. CDP-diacylglycerol + L-Serine <=> CMP + Phosphatidylserine (R01800, EC 2.7.8.8). Catalysed by CDP-diacylglycerol---serine O-phosphatidyltransferase: pssA (LI67_018175).
  Phosphatidylserine <=> Phosphatidylethanolamine. Phosphatidylserine <=> Phosphatidylethanolamine + CO2 (R02055, EC 4.1.1.65). Catalysed by phosphatidylserine decarboxylase: psd (LI67_003065).
  Phosphatidate <=> CDP-diacylglycerol. CTP + Phosphatidate <=> Diphosphate + CDP-diacylglycerol (R01799, EC 2.7.7.41). Catalysed by phosphatidate cytidylyltransferase: cdsA (LI67_005030).
  Phosphatidate <=> 1-Acyl-sn-glycerol 3-phosphate. Phosphatidate + CoA <=> 1-Acyl-sn-glycerol 3-phosphate + Acyl-CoA (R02241, EC 2.3.1.51). Catalysed by 1-acyl-sn-glycerol-3-phosphate acyltransferase: LI67_020590.
  1,2-Diacyl-sn-glycerol <=> Phosphatidate. ATP + 1,2-Diacyl-sn-glycerol <=> ADP + Phosphatidate (R02240, EC 2.7.1.107). Catalysed by diacylglycerol kinase (ATP): LI67_002430.
  Phosphatidylcholine <=> (9Z,12Z,15Z)-Octadecatrienoic acid. Phosphatidylcholine + H2O <=> 1-Acyl-sn-glycero-3-phosphocholine + (9Z,12Z,15Z)-Octadecatrienoic acid (R07859, EC 3.1.1.4). Catalysed by phospholipase A1/A2: LI67_023405.
  Phosphatidylcholine <=> (9Z,12Z,15Z)-Octadecatrienoic acid. Phosphatidylcholine + H2O <=> 2-Acyl-sn-glycero-3-phosphocholine + (9Z,12Z,15Z)-Octadecatrienoic acid (R07860, EC 3.1.1.32). Catalysed by phospholipase A1/A2: LI67_023405.
  L-Glutamate 5-semialdehyde <=> L-Glutamyl 5-phosphate. L-Glutamate 5-semialdehyde + Orthophosphate + NADP+ <=> L-Glutamyl 5-phosphate + NADPH + H+ (R03313, EC 1.2.1.41). Catalysed by glutamate-5-semialdehyde dehydrogenase: LI67_005375.
  N-Acetyl-L-glutamate 5-semialdehyde <=> N-Acetyl-L-glutamate 5-phosphate. N-Acetyl-L-glutamate 5-semialdehyde + Orthophosphate + NADP+ <=> N-Acetyl-L-glutamate 5-phosphate + NADPH + H+ (R03443, EC 1.2.1.38). Catalysed by N-acetyl-gamma-glutamyl-phosphate reductase: LI67_023725.
  L-Ornithine <=> Putrescine. L-Ornithine <=> Putrescine + CO2 (R00670, EC 4.1.1.17). Catalysed by ornithine decarboxylase: LI67_007205, LI67_019875.
  N-Methylputrescine <=> 1-Methylpyrrolinium. N-Methylputrescine + Oxygen + H+ <=> 1-Methylpyrrolinium + Hydrogen peroxide + Ammonia (R04027, EC 1.4.3.21). Catalysed by primary-amine oxidase: tynA.
  S-Adenosylmethioninamine + Putrescine <=> Spermidine. S-Adenosylmethioninamine + Putrescine <=> 5'-Methylthioadenosine + Spermidine (R01920, EC 2.5.1.16). Catalysed by spermidine synthase: LI67_004810.
  sn-Glycerol 3-phosphate <=> Glycerone phosphate. sn-Glycerol 3-phosphate + FAD <=> Glycerone phosphate + FADH2 (R00848, EC 1.1.5.3). Catalysed by glycerol-3-phosphate dehydrogenase subunit C: glpC (LI67_016475).
  sn-Glycerol 3-phosphate <=> 1-Acyl-sn-glycerol 3-phosphate. sn-Glycerol 3-phosphate + Acyl-CoA <=> 1-Acyl-sn-glycerol 3-phosphate + CoA (R00851, EC 2.3.1.15). Catalysed by glycerol-3-phosphate O-acyltransferase: LI67_002425.
  sn-Glycerol 3-phosphate <=> 1-Acyl-sn-glycerol 3-phosphate. Acyl phosphate + sn-Glycerol 3-phosphate <=> 1-Acyl-sn-glycerol 3-phosphate + Orthophosphate (R12241, EC 2.3.1.275). Catalysed by acyl phosphate:glycerol-3-phosphate acyltransferase: LI67_020770.
  2-Polyprenyl-6-methoxy-1,4-benzoquinone <=> 2-Polyprenyl-3-methyl-6-methoxy-1,4-benzoquinone. 2-Polyprenyl-6-methoxy-1,4-benzoquinone + S-Adenosyl-L-methionine <=> 2-Polyprenyl-3-methyl-6-methoxy-1,4-benzoquinone + S-Adenosyl-L-homocysteine (R08774). Catalysed by demethylmenaquinone methyltransferase / 2-methoxy-6-polyprenyl-1,4-benzoquinol methylase: ubiE.
  2-Polyprenyl-3-methyl-6-methoxy-1,4-benzoquinone <=> 2-Polyprenyl-3-methyl-5-hydroxy-6-methoxy-1,4-benzoquinone. 2-Polyprenyl-3-methyl-6-methoxy-1,4-benzoquinone + Reduced acceptor + Oxygen <=> 2-Polyprenyl-3-methyl-5-hydroxy-6-methoxy-1,4-benzoquinone + Acceptor + H2O (R08775, EC 1.14.13.-). Catalysed by 3-demethoxyubiquinol 3-hydroxylase: ubiF.
  D-Fructose 6-phosphate <=> D-Fructose 1,6-bisphosphate. ATP + D-Fructose 6-phosphate <=> ADP + D-Fructose 1,6-bisphosphate (R00756, EC 2.7.1.11). Catalysed by 6-phosphofructokinase 1: LI67_023905; 6-phosphofructokinase 2: LI67_010180.
  D-Fructose 1,6-bisphosphate <=> Glycerone phosphate + D-Glyceraldehyde 3-phosphate (R01068, EC 4.1.2.13). Catalysed by fructose-bisphosphate aldolase, class II: LI67_002635, LI67_019645; fructose-bisphosphate aldolase, class I: LI67_015915.
  D-Glyceraldehyde 3-phosphate <=> Glycerone phosphate (R01015, EC 5.3.1.1). Catalysed by triosephosphate isomerase (TIM): LI67_023885.
  D-Glyceraldehyde 3-phosphate <=> 3-Phospho-D-glyceroyl phosphate. D-Glyceraldehyde 3-phosphate + Orthophosphate + NAD+ <=> 3-Phospho-D-glyceroyl phosphate + NADH + H+ (R01061, EC 1.2.1.12). Catalysed by glyceraldehyde 3-phosphate dehydrogenase (phosphorylating): LI67_009955, LI67_012715, LI67_015100.
  D-Glyceraldehyde 3-phosphate + D-Fructose 6-phosphate <=> D-Erythrose 4-phosphate + D-Xylulose 5-phosphate. D-Fructose 6-phosphate + D-Glyceraldehyde 3-phosphate <=> D-Erythrose 4-phosphate + D-Xylulose 5-phosphate (R01067, EC 2.2.1.1). Catalysed by transketolase: LI67_017400.
  D-Glyceraldehyde 3-phosphate + Sedoheptulose 7-phosphate <=> D-Xylulose 5-phosphate + D-Ribose 5-phosphate. Sedoheptulose 7-phosphate + D-Glyceraldehyde 3-phosphate <=> D-Ribose 5-phosphate + D-Xylulose 5-phosphate (R01641, EC 2.2.1.1). Catalysed by transketolase: LI67_017400.
  D-Glyceraldehyde 3-phosphate + Sedoheptulose 7-phosphate <=> D-Erythrose 4-phosphate + D-Fructose 6-phosphate. Sedoheptulose 7-phosphate + D-Glyceraldehyde 3-phosphate <=> D-Erythrose 4-phosphate + D-Fructose 6-phosphate (R08575, EC 2.2.1.2). Catalysed by transaldolase: LI67_004330.
  D-Fructose 6-phosphate <=> D-Fructose 1,6-bisphosphate. D-Fructose 1,6-bisphosphate + H2O <=> D-Fructose 6-phosphate + Orthophosphate (R00762, EC 3.1.3.11). Catalysed by fructose-1,6-bisphosphatase II: LI67_023865; fructose-1,6-bisphosphatase I: LI67_003410.
  L-2-Aminoadipate <=> 2-Oxoadipate. L-2-Aminoadipate + 2-Oxoglutarate <=> 2-Oxoadipate + L-Glutamate (R01939, EC 2.6.1.39). Catalysed by 2-aminoadipate transaminase: LI67_018505.
  2-Oxoadipate <=> Glutaryl-CoA. 2-Oxoadipate + CoA + NAD+ <=> Glutaryl-CoA + CO2 + NADH + H+ (R01933, EC 1.2.1.-). Catalysed by dihydrolipoyl dehydrogenase: LI67_004780; 2-oxoglutarate dehydrogenase E2 component (dihydrolipoamide succinyltransferase): LI67_007305.
  Indole <=> L-Tryptophan. L-Serine + Indole <=> L-Tryptophan + H2O (R00674, EC 4.2.1.20). Catalysed by tryptophan synthase alpha chain: LI67_013305; tryptophan synthase beta chain: LI67_013310.
  S-Adenosyl-L-methionine <=> S-Adenosylmethioninamine. S-Adenosyl-L-methionine + H+ <=> S-Adenosylmethioninamine + CO2 (R00178, EC 4.1.1.50). Catalysed by S-adenosylmethionine decarboxylase: LI67_004805.
  L-Arginine <=> L-Citrulline. L-Arginine + H2O <=> L-Citrulline + Ammonia (R00552, EC 3.5.3.6). Catalysed by arginine deiminase: LI67_003555.
  L-Arginine <=> Agmatine. L-Arginine <=> Agmatine + CO2 (R00566, EC 4.1.1.19). Catalysed by arginine decarboxylase: LI67_019710.
  Agmatine <=> Putrescine. Agmatine + H2O <=> Putrescine + Urea (R01157, EC 3.5.3.11). Catalysed by agmatinase: LI67_019675.
  Prephenate <=> 3-(4-Hydroxyphenyl)pyruvate. Prephenate + NAD+ <=> 3-(4-Hydroxyphenyl)pyruvate + CO2 + NADH + H+ (R01728, EC 1.3.1.12). Catalysed by chorismate mutase / prephenate dehydrogenase: tyrA.
  Isocitrate <=> Oxalosuccinate. Isocitrate + NADP+ <=> Oxalosuccinate + NADPH + H+ (R01899, EC 1.1.1.42). Catalysed by isocitrate dehydrogenase: LI67_009865.
  Oxalosuccinate <=> 2-Oxoglutarate. Oxalosuccinate <=> 2-Oxoglutarate + CO2 (R00268, EC 1.1.1.42). Catalysed by isocitrate dehydrogenase: LI67_009865.
  (S)-Malate <=> Oxaloacetate. (S)-Malate + Quinone <=> Oxaloacetate + Hydroquinone (R00361, EC 1.1.5.4). Catalysed by malate dehydrogenase (quinone): LI67_016375.
  (S)-Malate <=> Fumarate. (S)-Malate <=> Fumarate + H2O (R01082, EC 4.2.1.2). Catalysed by fumarate hydratase D: LI67_010455; fumarate hydratase, class I: LI67_010845, LI67_011635; fumarate hydratase, class II: fumC (LI67_010850).
  D-Glucose 1-phosphate <=> alpha-D-Glucose 6-phosphate (R00959, EC 5.4.2.2). Catalysed by phosphoglucomutase: LI67_007195.
  alpha-D-Glucose 6-phosphate <=> beta-D-Glucose 6-phosphate (R02739, EC 5.1.3.15, 5.3.1.9). Catalysed by glucose-6-phosphate 1-epimerase: LI67_009950; glucose-6-phosphate isomerase: pgi (LI67_002185).
  D-Glucono-1,5-lactone 6-phosphate <=> 6-Phospho-D-gluconate. D-Glucono-1,5-lactone 6-phosphate + H2O <=> 6-Phospho-D-gluconate (R02035, EC 3.1.1.31). Catalysed by 6-phosphogluconolactonase: LI67_007500.
  6-Phospho-D-gluconate <=> D-Ribulose 5-phosphate. 6-Phospho-D-gluconate + NADP+ <=> D-Ribulose 5-phosphate + CO2 + NADPH + H+ (R01528, EC 1.1.1.44). Catalysed by 6-phosphogluconate dehydrogenase: LI67_011390.
  6-Phospho-D-gluconate <=> D-Ribulose 5-phosphate. 6-Phospho-D-gluconate + NAD+ <=> D-Ribulose 5-phosphate + CO2 + NADH + H+ (R10221, EC 1.1.1.343). Catalysed by 6-phosphogluconate dehydrogenase: LI67_011390.
  alpha-D-Glucose 6-phosphate <=> beta-D-Fructose 6-phosphate (R02740, EC 5.3.1.9). Catalysed by glucose-6-phosphate isomerase: pgi.
  alpha-D-Glucose 6-phosphate <=> D-Fructose 6-phosphate (R13199, EC 5.3.1.9). Catalysed by glucose-6-phosphate isomerase: pgi.
  D-Glucose 1-phosphate <=> D-Glucose 6-phosphate (R08639, EC 5.4.2.2). Catalysed by phosphoglucomutase: LI67_007195.
  D-Glucose 6-phosphate <=> D-Glucose. ATP + D-Glucose <=> ADP + D-Glucose 6-phosphate (R00299, EC 2.7.1.2). Catalysed by glucokinase: glk (LI67_017190).
  D-Gluconic acid <=> 6-Phospho-D-gluconate. ATP + D-Gluconic acid <=> ADP + 6-Phospho-D-gluconate (R01737, EC 2.7.1.12). Catalysed by gluconokinase: gntK (LI67_002415).
  D-Glucose 6-phosphate <=> D-Fructose 6-phosphate (R00771, EC 5.3.1.9). Catalysed by glucose-6-phosphate isomerase: pgi.
  myo-Inositol <=> 2,4,6/3,5-Pentahydroxycyclohexanone. myo-Inositol + NAD+ <=> 2,4,6/3,5-Pentahydroxycyclohexanone + NADH + H+ (R01183, EC 1.1.1.18). Catalysed by myo-inositol 2-dehydrogenase / D-chiro-inositol 1-dehydrogenase: LI67_017605.
  Starch <=> D-Glucose 1-phosphate. Starch + Orthophosphate <=> Amylose + D-Glucose 1-phosphate (R02111, EC 2.4.1.1). Catalysed by glycogen phosphorylase: LI67_022605, LI67_022640; 4-alpha-glucanotransferase: malQ (LI67_022600).
  alpha,alpha-Trehalose <=> D-Glucose. alpha,alpha-Trehalose + H2O <=> 2 D-Glucose (R00010, EC 3.2.1.28). Catalysed by alpha,alpha-trehalase: treA (LI67_012700), treF (LI67_023110).
  L-Homoserine <=> O-Succinyl-L-homoserine. Succinyl-CoA + L-Homoserine <=> CoA + O-Succinyl-L-homoserine (R01777, EC 2.3.1.46). Catalysed by homoserine O-succinyltransferase/O-acetyltransferase: LI67_002100.
  O-Succinyl-L-homoserine <=> Succinate + L-Cystathionine. O-Succinyl-L-homoserine + L-Cysteine <=> L-Cystathionine + Succinate (R03260, EC 2.5.1.48). Catalysed by cystathionine gamma-synthase: LI67_023800.
  Succinate <=> Succinyl-CoA. ATP + Succinate + CoA <=> ADP + Orthophosphate + Succinyl-CoA (R00405, EC 6.2.1.5). Catalysed by succinyl-CoA synthetase alpha subunit: LI67_007315; succinyl-CoA synthetase beta subunit: sucC (LI67_007310).
  Succinate <=> Fumarate. Quinone + Succinate <=> Hydroquinone + Fumarate (R02164, EC 1.3.5.1). Catalysed by succinate dehydrogenase flavoprotein subunit: sdhA (LI67_007290); succinate dehydrogenase iron-sulfur subunit: sdhB (LI67_007295); succinate dehydrogenase cytochrome b subunit: sdhC (LI67_007280); succinate dehydrogenase membrane anchor subunit: sdhD (LI67_007285); succinate dehydrogenase flavoprotein subunit: LI67_003045; succinate dehydrogenase iron-sulfur subunit: LI67_003040; succinate dehydrogenase subunit C: LI67_003035; succinate dehydrogenase subunit D: LI67_003030.
  L-Threonine <=> Glycine. L-Threonine <=> Glycine + Acetaldehyde (R00751, EC 4.1.2.48). Catalysed by threonine aldolase: LI67_008200.
  L-Threonine <=> 2-Oxobutanoate. L-Threonine <=> 2-Oxobutanoate + Ammonia (R00996, EC 4.3.1.19). Catalysed by threonine dehydratase: LI67_021115, LI67_023605.
  Aminofructose 6-phosphate <=> Iminoerythrose 4-phosphate. Aminofructose 6-phosphate + D-Ribose 5-phosphate <=> Iminoerythrose 4-phosphate + Sedoheptulose 7-phosphate (R06590, EC 2.2.1.1). Catalysed by transketolase: LI67_017400.
  Cadaverine <=> 5-Aminopentanal. Cadaverine + H2O + Oxygen <=> 5-Aminopentanal + Ammonia + Hydrogen peroxide (R06740, EC 1.4.3.21). Catalysed by primary-amine oxidase: tynA.
  AMP <=> ADP. ATP + AMP <=> 2 ADP (R00127, EC 2.7.4.3). Catalysed by adenylate kinase: adk (LI67_006180).
  IMP <=> 1-(5'-Phosphoribosyl)-5-formamido-4-imidazolecarboxamide. IMP + H2O <=> 1-(5'-Phosphoribosyl)-5-formamido-4-imidazolecarboxamide (R01127, EC 3.5.4.10). Catalysed by phosphoribosylaminoimidazolecarboxamide formyltransferase / IMP cyclohydrolase: purH (LI67_002080).
  Xanthosine 5'-phosphate <=> Xanthosine. Xanthosine 5'-phosphate + H2O <=> Xanthosine + Orthophosphate (R02719, EC 3.1.3.5). Catalysed by 5'-nucleotidase: LI67_007130; 5'/3'-nucleotidase: surE (LI67_019005); 5'-nucleotidase / UDP-sugar diphosphatase: ushA (LI67_006205).
  Xanthosine <=> Xanthine. Xanthosine + Orthophosphate <=> Xanthine + alpha-D-Ribose 1-phosphate (R02297, EC 2.4.2.1). Catalysed by purine-nucleoside phosphorylase: deoD (LI67_004215).
  L-Asparagine <=> L-Aspartate. ATP + L-Aspartate + Ammonia <=> AMP + Diphosphate + L-Asparagine (R00483, EC 6.3.1.1). Catalysed by aspartate--ammonia ligase: LI67_024455.
  L-Asparagine <=> L-Aspartate. L-Asparagine + H2O <=> L-Aspartate + Ammonia (R00485, EC 3.5.1.1). Catalysed by L-asparaginase: ansA (LI67_009980); L-asparaginase / beta-aspartyl-peptidase: LI67_007875.
  Sulfate <=> Adenylyl sulfate. ATP + Sulfate <=> Diphosphate + Adenylyl sulfate (R00529, EC 2.7.7.4). Catalysed by sulfate adenylyltransferase subunit 1: cysN (LI67_019040).
  L-Asparagine <=> L-Aspartate. ATP + L-Aspartate + L-Glutamine + H2O <=> AMP + Diphosphate + L-Asparagine + L-Glutamate (R00578, EC 6.3.5.4). Catalysed by asparagine synthase (glutamine-hydrolysing): asnB (LI67_007125).
  N-Acetylornithine <=> L-Ornithine. N-Acetylornithine + H2O <=> Acetate + L-Ornithine (R00669, EC 3.5.1.16). Catalysed by acetylornithine deacetylase: LI67_023730.
  Ethanol <=> Acetaldehyde. Ethanol + NADP+ <=> Acetaldehyde + NADPH + H+ (R00746, EC 1.1.1.2). Catalysed by alcohol/geraniol dehydrogenase (NADP+): LI67_021560.
  Ethanol <=> Acetaldehyde. Ethanol + NAD+ <=> Acetaldehyde + NADH + H+ (R00754, EC 1.1.1.1). Catalysed by S-(hydroxymethyl)glutathione dehydrogenase / alcohol dehydrogenase: LI67_015005; acetaldehyde dehydrogenase / alcohol dehydrogenase: LI67_013195; alcohol dehydrogenase, propanol-preferring: adhP (LI67_014215).
  5-Phosphoribosylamine <=> 5-Phospho-alpha-D-ribose 1-diphosphate. 5-Phosphoribosylamine + Diphosphate + L-Glutamate <=> L-Glutamine + 5-Phospho-alpha-D-ribose 1-diphosphate + H2O (R01072, EC 2.4.2.14). Catalysed by amidophosphoribosyltransferase: LI67_016745.
  L-Leucine <=> 4-Methyl-2-oxopentanoate. L-Leucine + 2-Oxoglutarate <=> 4-Methyl-2-oxopentanoate + L-Glutamate (R01090, EC 2.6.1.42). Catalysed by branched-chain amino acid aminotransferase: LI67_023615.
  alpha-D-Glucose <=> beta-D-Glucose (R01602, EC 5.1.3.3). Catalysed by aldose 1-epimerase: galM (LI67_007445).
  beta-D-Glucose <=> beta-D-Glucose 6-phosphate. ATP + beta-D-Glucose <=> ADP + beta-D-Glucose 6-phosphate (R01600, EC 2.7.1.2). Catalysed by glucokinase: glk.
  Apo-[acyl-carrier protein] <=> Acyl-carrier protein. CoA + Apo-[acyl-carrier protein] <=> Adenosine 3',5'-bisphosphate + Acyl-carrier protein (R01625, EC 2.7.8.7). Catalysed by holo-[acyl-carrier protein] synthase: acpS (LI67_018075).
  alpha-D-Glucose <=> alpha-D-Glucose 6-phosphate. ATP + alpha-D-Glucose <=> ADP + alpha-D-Glucose 6-phosphate (R01786, EC 2.7.1.2). Catalysed by glucokinase: glk.
  (S)-3-Hydroxybutanoyl-CoA <=> Acetoacetyl-CoA. (S)-3-Hydroxybutanoyl-CoA + NAD+ <=> Acetoacetyl-CoA + NADH + H+ (R01975, EC 1.1.1.35). Catalysed by 3-hydroxyacyl-CoA dehydrogenase / enoyl-CoA hydratase / 3-hydroxybutyryl-CoA epimerase: fadJ (LI67_016850); 3-hydroxyacyl-CoA dehydrogenase / enoyl-CoA hydratase / 3-hydroxybutyryl-CoA epimerase / enoyl-CoA isomerase: fadB (LI67_023290).
  N-Acetylornithine <=> N-Acetyl-L-glutamate 5-semialdehyde. N-Acetylornithine + 2-Oxoglutarate <=> N-Acetyl-L-glutamate 5-semialdehyde + L-Glutamate (R02283, EC 2.6.1.11). Catalysed by acetylornithine/N-succinyldiaminopimelate aminotransferase: argD (LI67_022395).
  (S)-3-Hydroxybutanoyl-CoA <=> Crotonoyl-CoA. (S)-3-Hydroxybutanoyl-CoA <=> Crotonoyl-CoA + H2O (R03026, EC 4.2.1.17). Catalysed by enoyl-CoA hydratase: LI67_015465; 3-hydroxyacyl-CoA dehydrogenase / enoyl-CoA hydratase / 3-hydroxybutyryl-CoA epimerase: fadJ; 3-hydroxyacyl-CoA dehydrogenase / enoyl-CoA hydratase / 3-hydroxybutyryl-CoA epimerase / enoyl-CoA isomerase: fadB.
  5'-Phosphoribosylglycinamide <=> 5'-Phosphoribosyl-N-formylglycinamide. 10-Formyltetrahydrofolate + 5'-Phosphoribosylglycinamide <=> Tetrahydrofolate + 5'-Phosphoribosyl-N-formylglycinamide (R04325, EC 2.1.2.2). Catalysed by phosphoribosylglycinamide formyltransferase 1: purN (LI67_017525).
  5'-Phosphoribosyl-N-formylglycinamide <=> 2-(Formamido)-N1-(5'-phosphoribosyl)acetamidine. ATP + 5'-Phosphoribosyl-N-formylglycinamide + L-Glutamine + H2O <=> ADP + Orthophosphate + 2-(Formamido)-N1-(5'-phosphoribosyl)acetamidine + L-Glutamate (R04463, EC 6.3.5.3). Catalysed by phosphoribosylformylglycinamidine synthase: LI67_018035.
  2-(Formamido)-N1-(5'-phosphoribosyl)acetamidine <=> Aminoimidazole ribotide. ATP + 2-(Formamido)-N1-(5'-phosphoribosyl)acetamidine <=> ADP + Orthophosphate + Aminoimidazole ribotide (R04208, EC 6.3.3.1). Catalysed by phosphoribosylformylglycinamidine cyclo-ligase: LI67_017520.
  5-Carboxyamino-1-(5-phospho-D-ribosyl)imidazole <=> 1-(5-Phospho-D-ribosyl)-5-amino-4-imidazolecarboxylate (R07405, EC 5.4.99.18). Catalysed by 5-(carboxyamino)imidazole ribonucleotide mutase: purE (LI67_006295).
  1-(5'-Phosphoribosyl)-5-amino-4-(N-succinocarboxamide)-imidazole <=> 1-(5'-Phosphoribosyl)-5-amino-4-imidazolecarboxamide. 1-(5'-Phosphoribosyl)-5-amino-4-(N-succinocarboxamide)-imidazole <=> Fumarate + 1-(5'-Phosphoribosyl)-5-amino-4-imidazolecarboxamide (R04559, EC 4.3.2.2). Catalysed by adenylosuccinate lyase: LI67_009840.
  1-(5'-Phosphoribosyl)-5-amino-4-imidazolecarboxamide <=> 1-(5'-Phosphoribosyl)-5-formamido-4-imidazolecarboxamide. 10-Formyltetrahydrofolate + 1-(5'-Phosphoribosyl)-5-amino-4-imidazolecarboxamide <=> Tetrahydrofolate + 1-(5'-Phosphoribosyl)-5-formamido-4-imidazolecarboxamide (R04560, EC 2.1.2.3). Catalysed by phosphoribosylaminoimidazolecarboxamide formyltransferase / IMP cyclohydrolase: purH.
  (2S,3S)-3-Hydroxy-2-methylbutanoyl-CoA <=> 2-Methylacetoacetyl-CoA. (2S,3S)-3-Hydroxy-2-methylbutanoyl-CoA + NAD+ <=> 2-Methylacetoacetyl-CoA + NADH + H+ (R04203, EC 1.1.1.35). Catalysed by 3-hydroxyacyl-CoA dehydrogenase / enoyl-CoA hydratase / 3-hydroxybutyryl-CoA epimerase: fadJ; 3-hydroxyacyl-CoA dehydrogenase / enoyl-CoA hydratase / 3-hydroxybutyryl-CoA epimerase / enoyl-CoA isomerase: fadB.
  (2S,3S)-3-Hydroxy-2-methylbutanoyl-CoA <=> 2-Methylbut-2-enoyl-CoA. (2S,3S)-3-Hydroxy-2-methylbutanoyl-CoA <=> 2-Methylbut-2-enoyl-CoA + H2O (R04204, EC 4.2.1.17). Catalysed by enoyl-CoA hydratase: LI67_015465; 3-hydroxyacyl-CoA dehydrogenase / enoyl-CoA hydratase / 3-hydroxybutyryl-CoA epimerase: fadJ; 3-hydroxyacyl-CoA dehydrogenase / enoyl-CoA hydratase / 3-hydroxybutyryl-CoA epimerase / enoyl-CoA isomerase: fadB.
  2-Octaprenyl-6-methoxy-1,4-benzoquinone <=> 2-Octaprenyl-3-methyl-6-methoxy-1,4-benzoquinone. 2-Octaprenyl-6-methoxy-1,4-benzoquinone + S-Adenosyl-L-methionine <=> 2-Octaprenyl-3-methyl-6-methoxy-1,4-benzoquinone + S-Adenosyl-L-homocysteine (R04990). Catalysed by demethylmenaquinone methyltransferase / 2-methoxy-6-polyprenyl-1,4-benzoquinol methylase: ubiE.
  Sucrose <=> D-Fructose. Sucrose + H2O <=> D-Fructose + D-Glucose (R00801, EC 3.2.1.26). Catalysed by beta-fructofuranosidase: LI67_014330.
  UDP-glucose <=> alpha,alpha'-Trehalose 6-phosphate. UDP-glucose + alpha-D-Glucose 6-phosphate <=> UDP + alpha,alpha'-Trehalose 6-phosphate (R02737, EC 2.4.1.15). Catalysed by trehalose 6-phosphate synthase: LI67_012115.
  Enzyme N6-(dihydrolipoyl)lysine + NAD+ <=> Enzyme N6-(lipoyl)lysine + NADH + H+ (R07618, EC 1.8.1.4). Catalysed by dihydrolipoyl dehydrogenase: LI67_004780.
  Sinigrin-6-phosphate + H2O <=> Allyl isothiocyanate + Sulfate + D-Glucose 6-phosphate (R13792, EC 3.2.1.86). Catalysed by 6-phospho-beta-glucosidase: LI67_001110, LI67_007800, LI67_016105, LI67_017515, LI67_018840, LI67_019560.

Other genes on the map:
  glpE (LI67_022625): thiosulfate sulfurtransferase [K02439; EC 2.8.1.1]
  LI67_009620: phosphate acyltransferase [K03621; EC 2.3.1.274]

Modules complete in this genome:
  Valine/isoleucine biosynthesis, pyruvate => valine / 2-oxobutanoate => isoleucine (M00019)
  Cysteine biosynthesis, serine => cysteine (M00021)
  Shikimate pathway, phosphoenolpyruvate + erythrose-4P => chorismate (M00022)
  Tryptophan biosynthesis, chorismate => tryptophan (M00023)
  Phenylalanine biosynthesis, chorismate => phenylpyruvate => phenylalanine (M00024)
  Riboflavin biosynthesis, plants and bacteria, GTP => riboflavin/FMN/FAD (M00125)
  Histidine biosynthesis, PRPP => histidine (M00026)
  Glyoxylate cycle (M00012)
  Menaquinone biosynthesis, chorismate (+ polyprenyl-PP) => menaquinol (M00116)
  Ubiquinone biosynthesis, prokaryotes, chorismate (+ polyprenyl-PP) => ubiquinol (M00117)
  Pantothenate biosynthesis, valine/L-aspartate => pantothenate (M00119)
  Threonine biosynthesis, aspartate => homoserine => threonine (M00018)
  Heme biosynthesis, plants and bacteria, glutamate => heme (M00121)
  C5 isoprenoid biosynthesis, non-mevalonate pathway (M00096)
  Trehalose biosynthesis, D-glucose-1P => trehalose (M00565)
  Leucine biosynthesis, 2-oxoisovalerate => 2-oxoisocaproate (M00432)

Related pathways:
  Glycolysis / Gluconeogenesis; Citrate cycle (TCA cycle); Pentose phosphate pathway; Ascorbate and aldarate metabolism; Ubiquinone and other terpenoid-quinone biosynthesis; Arginine biosynthesis; Purine metabolism; Alanine, aspartate and glutamate metabolism; Glycine, serine and threonine metabolism; Monobactam biosynthesis; Cysteine and methionine metabolism; Valine, leucine and isoleucine degradation; Valine, leucine and isoleucine biosynthesis; Lysine biosynthesis; Carbapenem biosynthesis; Histidine metabolism; Tryptophan metabolism; Phenylalanine, tyrosine and tryptophan biosynthesis; Novobiocin biosynthesis; Phosphonate and phosphinate metabolism; Cyanoamino acid metabolism; Starch and sucrose metabolism; Streptomycin biosynthesis; Polyketide sugar unit biosynthesis; Acarbose and validamycin biosynthesis; Glycerophospholipid metabolism; alpha-Linolenic acid metabolism; Glyoxylate and dicarboxylate metabolism; Butanoate metabolism; Riboflavin metabolism; Pantothenate and CoA biosynthesis; Porphyrin metabolism; Terpenoid backbone biosynthesis; Biosynthesis of various other secondary metabolites; Biosynthesis of various plant secondary metabolites; Biosynthesis of siderophore group nonribosomal peptides
